One subsystem of Path2Models BMID000000141620, a genome-scale metabolic model of Streptococcus equi subsp. zooepidemicus: 43 reactions and 33 genes.
The model assigns no subsystems; reactions are grouped by the KEGG pathway of their KEGG reaction, so a group may be only a fragment of its pathway. Arrows are two-way because the pipeline did not curate directions.

1. D-fructose-1,6-bisphosphate D-glyceraldehyde-3-phosphate-lyase (glycerone-phosphate-forming), EC 4.1.2.13
   D-fructofuranose 1,6-bisphosphate(4-) <=> D-glyceraldehyde 3-phosphate + glycerone phosphate  (intracellular)
   Genes: SZO_02550
   KEGG R01068, R01070

2. D-glyceraldehyde-3-phosphate:NAD+ oxidoreductase (phosphorylating), EC 1.2.1.12, 1.2.1.13, 1.2.1.59
   H(+) + NADH(2-) + 3-phosphonato-D-glyceroyl phosphate(4-) <=> D-glyceraldehyde 3-phosphate + NAD(+) + phosphate  (intracellular)
   Genes: SZO_16880
   KEGG R01061

3. D-glyceraldehyde-3-phosphate aldose-ketose-isomerase, EC 5.3.1.1
   glycerone phosphate <=> D-glyceraldehyde 3-phosphate  (intracellular)
   Genes: SZO_06470
   KEGG R01015

4. D-glyceraldehyde 3-phosphate:NADP+ oxidoreductase, EC 1.2.1.9
   H2O + NADP(+) + D-glyceraldehyde 3-phosphate <=> 2 H(+) + 3-phospho-D-glycerate + NADPH  (intracellular)
   Genes: SZO_11900
   KEGG R01058

5. 2-Phospho-D-glycerate 2,3-phosphomutase, EC 5.4.2.1, 5.4.2.4
   3-phospho-D-glycerate <=> 2-phospho-D-glycerate  (intracellular)
   Genes: SZO_12520 or SZO_13630 or SZO_15830 or SZO_18120
   KEGG R01518

6. 2-phospho-D-glycerate hydro-lyase (phosphoenolpyruvate-forming), EC 4.2.1.11
   H2O + phosphoenolpyruvate <=> 2-phospho-D-glycerate  (intracellular)
   Genes: SZO_11840
   KEGG R00658

7. ATP:3-phospho-D-glycerate 1-phosphotransferase, EC 2.7.2.3
   3-phosphonato-D-glyceroyl phosphate(4-) + ADP <=> 3-phospho-D-glycerate + ATP  (intracellular)
   Genes: SZO_16860
   KEGG R01512

8. D-glyceraldehyde-3-phosphate:ferredoxin oxidoreductase, EC 1.2.7.5, 1.2.7.6
   2 H(+) + 3-phospho-D-glycerate + 2 reduced ferredoxin <=> 2 oxidized ferredoxin + H2O + D-glyceraldehyde 3-phosphate  (intracellular)
   Genes: SZO_11900
   KEGG R07159

9. D-glyceraldehyde-3-phosphate:NADP+ oxidoreductase (phosphorylating), EC 1.2.1.13, 1.2.1.59
   H(+) + 3-phosphonato-D-glyceroyl phosphate(4-) + NADPH <=> NADP(+) + D-glyceraldehyde 3-phosphate + phosphate  (intracellular)
   Genes: SZO_16880
   KEGG R01063

10. Ethanol:NADP+ oxidoreductase, EC 1.1.1.1, 1.1.1.184, 1.1.1.191, 1.1.1.2, 1.1.1.21, 1.1.1.215, 1.1.1.263, 1.1.1.265, 1.1.1.283, 1.1.1.71, 1.1.1.72, 1.1.1.79, 1.1.1.91
   H(+) + NADPH + acetaldehyde <=> ethanol + NADP(+)  (intracellular)
   Genes: SZO_00440 or SZO_00450 or SZO_00460
   KEGG R00746

11. ethanol:NAD+ oxidoreductase, EC 1.1.1.1, 1.1.1.6, 1.1.1.71, 1.1.1.78
   H(+) + NADH(2-) + acetaldehyde <=> ethanol + NAD(+)  (intracellular)
   Genes: SZO_00440 or SZO_00450 or SZO_00460
   KEGG R00754

12. ethanol:cytochrome c oxidoreductase, EC 1.1.2.8
   2 H(+) + 2 ferrocytochrome c + acetaldehyde <=> 2 ferricytochrome c + ethanol  (intracellular)
   Genes: SZO_00440 or SZO_00450 or SZO_00460
   KEGG R05198

13. ethanol:cytochrome c oxidoreductase, EC 1.1.2.7
   2 H(+) + 2 a reduced cytochrome cL + acetaldehyde <=> ethanol + 2 Cytochrome cL  (intracellular)
   Genes: SZO_00440 or SZO_00450 or SZO_00460
   KEGG R09127

14. (S)-Lactate:NAD+ oxidoreductase, EC 1.1.1.27
   H(+) + NADH(2-) + pyruvate <=> (S)-lactate + NAD(+)  (intracellular)
   Genes: SZO_09420
   KEGG R00703

15. enzyme N6-(dihydrolipoyl)lysine:NAD+ oxidoreductase, EC 1.8.1.4
   H(+) + NADH(2-) + Enzyme N6-(lipoyl)lysine <=> dihydrolipoylprotein + NAD(+)  (intracellular)
   Genes: SZO_07420 or SZO_07390 or SZO_07400 or SZO_07410
   KEGG R07618

16. acetyl-CoA:enzyme N6-(dihydrolipoyl)lysine S-acetyltransferase, EC 2.3.1.12
   dihydrolipoylprotein + acetyl-CoA(4-) <=> CoA + [Dihydrolipoyllysine-residue acetyltransferase] S-acetyldihydrolipoyllysine  (intracellular)
   Genes: SZO_07410 or SZO_07390 or SZO_07400 or SZO_07420
   KEGG R02569

17. R03270, EC 1.2.4.1
   H(+) + [Dihydrolipoyllysine-residue acetyltransferase] S-acetyldihydrolipoyllysine + Thiamine diphosphate <=> 2-Hydroxyethyl-ThPP + Enzyme N6-(lipoyl)lysine  (intracellular)
   Genes: SZO_07390 or SZO_07400 or SZO_07410 or SZO_07420
   KEGG R03270

18. pyruvate:thiamin diphosphate acetaldehydetransferase (decarboxylating), EC 1.2.4.1, 2.2.1.6, 4.1.1.1
   H(+) + H(+) + pyruvate + Thiamine diphosphate <=> CO(2) + 2-Hydroxyethyl-ThPP  (intracellular)
   Genes: SZO_07390 or SZO_07400 or SZO_07410 or SZO_07420
   KEGG R00014

19. pyruvate:ferredoxin 2-oxidoreductase (CoA-acetylating), EC 1.2.7.-, 1.2.7.1
   H(+) + CO(2) + reduced ferredoxin + acetyl-CoA(4-) <=> CoA + oxidized ferredoxin + pyruvate  (intracellular)
   Genes: SZO_07390 or SZO_07400 or SZO_07410 or SZO_07420 or SZO_16510 or SZO_18170
   KEGG R01196

20. ATP:pyruvate 2-O-phosphotransferase, EC 2.7.1.40
   pyruvate + ATP <=> H(+) + ADP + phosphoenolpyruvate  (intracellular)
   Genes: SZO_10820 or SZO_08960
   KEGG R00200

21. ATP:oxaloacetate carboxy-lyase (transphosphorylating;phosphoenolpyruvate-forming), EC 4.1.1.49
   CO(2) + ADP + phosphoenolpyruvate <=> ATP + oxaloacetate  (intracellular)
   Genes: SZO_12420
   KEGG R00341

22. GTP:oxaloacetate carboxy-lyase (adding GTP;phosphoenolpyruvate-forming), EC 4.1.1.32
   H(+) + oxaloacetate + GTP <=> CO(2) + GDP(2-) + phosphoenolpyruvate  (intracellular)
   Genes: SZO_12420
   KEGG R00431

23. ITP:oxaloacetate carboxy-lyase (adding ITP; phosphoenolpyruvate-forming), EC 4.1.1.32, 4.1.1.49
   H(+) + CO(2) + phosphoenolpyruvate + IDP <=> ITP(3-) + oxaloacetate  (intracellular)
   Genes: SZO_12420
   KEGG R00726

24. ATP:D-fructose-6-phosphate 1-phosphotransferase, EC 2.7.1.11
   H(+) + D-fructofuranose 1,6-bisphosphate(4-) + ADP <=> ATP + beta-D-fructofuranose 6-phosphate(2-)  (intracellular)
   Genes: SZO_10830
   KEGG R00756, R04779

25. alpha-D-Glucose 6-phosphate ketol-isomerase, EC 5.3.1.9
   beta-D-fructofuranose 6-phosphate(2-) <=> alpha-D-glucose 6-phosphate(2-)  (intracellular)
   Genes: SZO_01740
   KEGG R02740

26. Protein-N(pai)-phosphohistidine:sugar N(pai)-phosphotransferase, EC 2.7.1.69
   2 H(+) + alpha-D-glucose 6-phosphate(2-) + Protein histidine <=> D-glucopyranose + Protein N(pi)-phospho-L-histidine  (intracellular)
   Genes: SZO_01860 or SZO_17140 or SZO_17150
   KEGG R02738

27. Protein-N(pai)-phosphohistidine:sugar N(pai)-phosphotransferase, EC 2.7.1.69
   2 H(+) + arbutin 6-phosphate + Protein histidine <=> hydroquinone O-beta-D-glucopyranoside + Protein N(pi)-phospho-L-histidine  (intracellular)
   Genes: SZO_01860 or SZO_17140
   KEGG R05132

28. Protein-N(pai)-phosphohistidine:sugar N(pai)-phosphotransferase, EC 2.7.1.69
   2 H(+) + salicin-6-phosphate + Protein histidine <=> salicin + Protein N(pi)-phospho-L-histidine  (intracellular)
   Genes: SZO_01860 or SZO_17140
   KEGG R04394

29. alpha-D-Glucose 1-phosphate 1,6-phosphomutase, EC 5.4.2.10, 5.4.2.2, 5.4.2.5, 5.4.2.6, 5.4.2.8
   alpha-D-glucose 6-phosphate(2-) <=> alpha-D-glucose 1-phosphate(2-)  (intracellular)
   Genes: SZO_10200
   KEGG R00959

30. alpha-D-Glucose 6-phosphate ketol-isomerase, EC 5.1.3.15, 5.3.1.9
   alpha-D-glucose 6-phosphate(2-) <=> beta-D-glucose 6-phosphate(2-)  (intracellular)
   Genes: SZO_01740
   KEGG R02739

31. D-glucose-6-phosphate aldose-ketose-isomerase, EC 5.3.1.9
   beta-D-fructofuranose 6-phosphate(2-) <=> beta-D-glucose 6-phosphate(2-)  (intracellular)
   Genes: SZO_01740
   KEGG R00771, R03321

32. ATP:beta-D-glucose 6-phosphotransferase, EC 2.7.1.1, 2.7.1.2
   H(+) + beta-D-glucose 6-phosphate(2-) + ADP <=> beta-D-glucose + ATP  (intracellular)
   Genes: SZO_14040
   KEGG R01600

33. D-glucose 1-epimerase, EC 5.1.3.3
   beta-D-glucose <=> alpha-D-glucose  (intracellular)
   Genes: SZO_02340
   KEGG R01602

34. ATP:alpha-D-glucose 6-phosphotransferase, EC 2.7.1.1, 2.7.1.2
   H(+) + alpha-D-glucose 6-phosphate(2-) + ADP <=> ATP + alpha-D-glucose  (intracellular)
   Genes: SZO_14040
   KEGG R01786

35. alpha-D-Glucose 6-phosphate phosphohydrolase, EC 3.1.3.9
   H2O + alpha-D-glucose 6-phosphate(2-) <=> phosphate + alpha-D-glucose  (intracellular)
   Genes: SZO_14040
   KEGG R01788

36. Polyphosphate:D-glucose 6-phosphotransferase, EC 2.7.1.63
   an oligophosphate + alpha-D-glucose <=> an oligophosphate + alpha-D-glucose 6-phosphate(2-)  (intracellular)
   Genes: SZO_14040
   KEGG R02189

37. Polyphosphate:D-glucose 6-phosphotransferase, EC 2.7.1.63
   beta-D-glucose + an oligophosphate <=> an oligophosphate + beta-D-glucose 6-phosphate(2-)  (intracellular)
   Genes: SZO_14040
   KEGG R02187

38. Arbutin 6-phosphate glucohydrolase, EC 3.2.1.86
   H2O + arbutin 6-phosphate <=> hydroquinone + beta-D-glucose 6-phosphate(2-)  (intracellular)
   Genes: SZO_05970 or SZO_06840
   KEGG R05133

39. Salicin 6-phosphate glucohydrolase, EC 3.2.1.86
   H2O + salicin-6-phosphate <=> salicyl alcohol + beta-D-glucose 6-phosphate(2-)  (intracellular)
   Genes: SZO_05970 or SZO_06840
   KEGG R05134

40. ADP:D-glucose 6-phosphotransferase, EC 2.7.1.147
   H(+) + AMP + beta-D-glucose 6-phosphate(2-) <=> beta-D-glucose + ADP  (intracellular)
   Genes: SZO_14040
   KEGG R09086

41. ADP:D-glucose 6-phosphotransferase, EC 2.7.1.147
   H(+) + AMP + alpha-D-glucose 6-phosphate(2-) <=> ADP + alpha-D-glucose  (intracellular)
   Genes: SZO_14040
   KEGG R09085

42. D-Fructose-1,6-bisphosphate 1-phosphohydrolase, EC 3.1.3.11
   H2O + D-fructofuranose 1,6-bisphosphate(4-) <=> beta-D-fructofuranose 6-phosphate(2-) + phosphate  (intracellular)
   Genes: SZO_10830
   KEGG R00762, R04780

43. ADP:D-fructose-6-phosphate 1-phosphotransferase, EC 2.7.1.146
   H(+) + AMP + D-fructofuranose 1,6-bisphosphate(4-) <=> ADP + beta-D-fructofuranose 6-phosphate(2-)  (intracellular)
   Genes: SZO_10830
   KEGG R05805, R09084

Genes: SZO_02550, SZO_00440, SZO_00450, SZO_00460, SZO_07390, SZO_07400, SZO_07410, SZO_07420, SZO_09420, SZO_10820, SZO_08960, SZO_11840, SZO_12520, SZO_13630, SZO_15830, SZO_18120, SZO_16880, SZO_06470, SZO_10830, SZO_01860, SZO_17140, SZO_17150, SZO_01740, SZO_10200, SZO_14040, SZO_02340, SZO_16860, SZO_05970, SZO_06840, SZO_11900, SZO_16510, SZO_18170, SZO_12420

Subsystem: Glycolysis / Gluconeogenesis